Calvin-Benson cycle in Arabidopsis thaliana
Subsystem of Arnold2014_fum2_Cntl_Loopless (HAHerrmann/FluxSamplingCol0Fum2), a genome-scale metabolic model of Arabidopsis thaliana. It holds 5 reactions and 19 genes.

1. SBP aldolase (SBPA_h), EC 4.1.2.13
   Erythrose 4-phosphate + Dihydroxyacetone phosphate → Sedoheptulose 1,7-bisphosphate  (chloroplast)
   Genes: 4*(PDE345 [AT2G01140] or FBA5 [AT4G26530] or FBA8 [AT3G52930] or FBA2 [AT4G38970] or FBA4 [AT5G03690] or FBA1 [AT2G21330])

2. SBPase_h, EC 3.1.3.37
   H2O, water + Sedoheptulose 1,7-bisphosphate → Orthophosphate + Sedoheptulose 7-phosphate  (chloroplast)
   Genes: 2*(SBPASE [AT3G55800])

3. Ru5P kinase (Ru5PK_h), EC 2.7.1.19
   Ribulose 5-phosphate + ATP → H+, proton + Ribulose 1,5-bisphosphate + ADP  (chloroplast)
   Genes: 2*(PRK [AT1G32060])

4. GAP dehydrogenase (GAPDH1_h), EC 1.2.1.13
   NADPH + 3-Phospho-D-glyceroyl phosphate + H+, proton → NADP+ + Glyceraldehyde 3-phosphate + Orthophosphate  (chloroplast)
   Genes: 4*(GAPA [AT3G26650] or GAPA-2 [AT1G12900]) or (2*(GAPA [AT3G26650] or GAPA-2 [AT1G12900]) and 2*(GAPB [AT1G42970]))
   Evidence: PMID 20516587

5. RuBisCO (RBC_h), EC 4.1.1.39
   Ribulose 1,5-bisphosphate + CO2, carbon dioxide + H2O, water → 2 3-Phosphoglycerate + 2 H+, proton  (chloroplast)
   Genes: 8*(rbcL [ATCG00490]) and 8*(RBCS1B [AT5G38430] or RBCS2B [AT5G38420] or RBCS1A [AT1G67090] or RBCS3B [AT5G38410])